A KEGG organism pathway
Organism: Haemophilus influenzae C486 (Prokaryotes > Bacteria > other Gammaproteobacteria > Haemophilus)
Projected from a reference pathway through KEGG orthologs, so not all of it need apply to this organism.

[Reaction sequence 1]
Step 1: 3-Phospho-D-glycerate => 3-Phosphonooxypyruvate. 3-Phospho-D-glycerate + NAD+ <=> 3-Phosphonooxypyruvate + NADH + H+ (R01513, EC 1.1.1.95). Catalysed by D-3-phosphoglycerate dehydrogenase / 2-oxoglutarate reductase: serA (NTHIC486_00522).
Step 2: 3-Phosphonooxypyruvate => O-Phospho-L-serine. O-Phospho-L-serine + 2-Oxoglutarate <=> 3-Phosphonooxypyruvate + L-Glutamate (R04173, EC 2.6.1.52). Catalysed by phosphoserine aminotransferase: serC (NTHIC486_01576).
Step 3: O-Phospho-L-serine => L-Serine. O-Phospho-L-serine + H2O <=> L-Serine + Orthophosphate (R00582, EC 3.1.3.3). Catalysed by phosphoserine phosphatase: serB (NTHIC486_01755).

[Reaction sequence 2 (genes listed for only part of it)]
Step 1: Glycine => L-Serine. 5,10-Methylenetetrahydrofolate + Glycine + H2O <=> Tetrahydrofolate + L-Serine (R00945, EC 2.1.2.1). Catalysed by glycine hydroxymethyltransferase: glyA (NTHIC486_00092).
Step 2: L-Serine => Hydroxypyruvate. Reaction R00588. No gene is listed for this step.
Step 3: Hydroxypyruvate => D-Glycerate. D-Glycerate + NAD+ <=> Hydroxypyruvate + NADH + H+ (R01388, EC 1.1.1.29). Catalysed by glycerate dehydrogenase: NTHIC486_01151.
Step 4: D-Glycerate => 2-Phospho-D-glycerate. Reaction R08572. No gene is listed for this step.
Step 5: 2-Phospho-D-glycerate <=> Phosphoenolpyruvate. 2-Phospho-D-glycerate <=> Phosphoenolpyruvate + H2O (R00658, EC 4.2.1.11). Catalysed by enolase 1/2/3: eno (NTHIC486_00042).
Step 6: Phosphoenolpyruvate => Oxaloacetate. Orthophosphate + Oxaloacetate <=> H2O + Phosphoenolpyruvate + CO2 (R00345, EC 4.1.1.31). Catalysed by phosphoenolpyruvate carboxylase: ppc (NTHIC486_01514).
Step 7: Oxaloacetate => (S)-Malate. (S)-Malate + NAD+ <=> Oxaloacetate + NADH + H+ (R00342, EC 1.1.1.37). Catalysed by malate dehydrogenase: mdh (NTHIC486_01535).
Step 8: (S)-Malate => L-Malyl-CoA. Reaction R01256. No gene is listed for this step.
Step 9: L-Malyl-CoA => Glyoxylate. Reaction R00473. No gene is listed for this step.
Step 10: Glyoxylate => Glycine. Reaction R00588. No gene is listed for this step.

[Reaction sequence 3 (genes listed for only part of it)]
Step 1: Formaldehyde => Glycerone. Reaction R01440. No gene is listed for this step.
Step 2: Glycerone => Glycerone phosphate. Reaction R01011. No gene is listed for this step.
Step 3: Glycerone phosphate <=> D-Fructose 1,6-bisphosphate. D-Fructose 1,6-bisphosphate <=> Glycerone phosphate + D-Glyceraldehyde 3-phosphate (R01068, EC 4.1.2.13). Catalysed by fructose-bisphosphate aldolase, class II: fbaA (NTHIC486_00468).
Step 4: D-Fructose 1,6-bisphosphate => D-Fructose 6-phosphate. D-Fructose 1,6-bisphosphate + H2O <=> D-Fructose 6-phosphate + Orthophosphate (R00762, EC 3.1.3.11). Catalysed by fructose-1,6-bisphosphatase II: glpX (NTHIC486_00328); fructose-1,6-bisphosphatase I: fbp (NTHIC486_01525).

[Further reactions]
  Acetate <=> Acetyl phosphate. ATP + Acetate <=> ADP + Acetyl phosphate (R00315, EC 2.7.2.1). Catalysed by acetate kinase: ackA (NTHIC486_01541).
  Acetyl phosphate <=> Acetyl-CoA. Acetyl-CoA + Orthophosphate <=> CoA + Acetyl phosphate (R00230, EC 2.3.1.8). Catalysed by phosphate acetyltransferase: pta (NTHIC486_01542).
  (2R)-3-Sulfolactate => 3-Sulfopyruvate. (2R)-3-Sulfolactate + NAD+ <=> 3-Sulfopyruvate + NADH + H+ (R07136, EC 1.1.1.37). Catalysed by malate dehydrogenase: mdh.
  D-Fructose 6-phosphate => D-Fructose 1,6-bisphosphate. ATP + D-Fructose 6-phosphate <=> ADP + D-Fructose 1,6-bisphosphate (R00756, EC 2.7.1.11). Catalysed by 6-phosphofructokinase 1: pfkA (NTHIC486_01785).
  L-Serine => 5,10-Methylenetetrahydromethanopterin. L-Serine + 5,6,7,8-Tetrahydromethanopterin <=> 5,10-Methylenetetrahydromethanopterin + Glycine + H2O (R09099, EC 2.1.2.1). Catalysed by glycine hydroxymethyltransferase: glyA.
  2-Phospho-D-glycerate <=> 3-Phospho-D-glycerate (R01518, EC 5.4.2.11). Catalysed by 2,3-bisphosphoglycerate-dependent phosphoglycerate mutase: gpmA (NTHIC486_00224).
  Formate => CO2. Formate + NAD+ <=> H+ + CO2 + NADH (R00519, EC 1.17.1.9). Catalysed by formate dehydrogenase major subunit: fdnG_1 (NTHIC486_01037), fdnG_2 (NTHIC486_01038); formate dehydrogenase iron-sulfur subunit: fdoH_1 (NTHIC486_01036); formate dehydrogenase subunit gamma: fdnI (NTHIC486_01035).
  S-(Hydroxymethyl)glutathione => S-Formylglutathione. S-(Hydroxymethyl)glutathione + NAD+ <=> S-Formylglutathione + NADH + H+ (R06983, EC 1.1.1.284). Catalysed by S-(hydroxymethyl)glutathione dehydrogenase / alcohol dehydrogenase: frmA (NTHIC486_00847).
  S-Formylglutathione => Formate. S-Formylglutathione + H2O <=> Formate + Glutathione (R00527, EC 3.1.2.12). Catalysed by S-formylglutathione hydrolase: NTHIC486_00848.
  Trimethylamine N-oxide => Trimethylamine. Trimethylamine + 2 Ferricytochrome c + H2O <=> Trimethylamine N-oxide + 2 Ferrocytochrome c + 2 H+ (R02560, EC 1.7.2.3). Catalysed by trimethylamine-N-oxide reductase (cytochrome c): torZ (NTHIC486_00354).

Name of this pathway: Methane metabolism - Haemophilus influenzae C486
KEGG pathway hic00680
Class: Metabolism > Energy metabolism

[Modules complete in this genome]
  Serine biosynthesis, glycerate-3P => serine (M00020)
